Salvage Pathway in Mus musculus
Subsystem of RAW264_7_v2 (chebaleksandr/MACROPHAGE_BI_2018), a genome-scale metabolic model of Mus musculus. It holds 3 reactions and 2 genes.

reaction | equation | compartment | EC | gene rule | PMID
ADPT: Adenine phosphoribosyltransferase | Adenine + 5-Phospho-alpha-D-ribose 1-diphosphate → AMP + Diphosphate | cytoplasm | 2.4.2.7, 2.4.2.8 | Aprt | -
GUAPRT: Guanine phosphoribosyltransferase | Guanine + 5-Phospho-alpha-D-ribose 1-diphosphate → GMP + Diphosphate | cytoplasm | 2.4.2.22, 2.4.2.7, 2.4.2.8 | Hprt1 | -
HXPRT: Hypoxanthine phosphoribosyltransferase (Hypoxanthine) | Hypoxanthine + 5-Phospho-alpha-D-ribose 1-diphosphate → IMP + Diphosphate | cytoplasm | 2.4.2.8 | Hprt1 | -

Genes: Aprt, Hprt1